A KEGG organism pathway
Organism: Cupriavidus sp. ISTL7 (Prokaryotes > Bacteria > Betaproteobacteria > Cupriavidus)
Genes are placed on KEGG's reference pathway by orthology. The organism may not use every step.
Only part of this genome's gene assignments is listed here.

## Reactions
- Glycerol => sn-Glycerol 3-phosphate. ATP + Glycerol <=> ADP + sn-Glycerol 3-phosphate (R00847, EC 2.7.1.30). Catalysed by glycerol kinase: glpK (IC580_09365).
- Acyl phosphate + sn-Glycerol 3-phosphate => 1-Acyl-sn-glycerol 3-phosphate. Acyl phosphate + sn-Glycerol 3-phosphate <=> 1-Acyl-sn-glycerol 3-phosphate + Orthophosphate (R12241, EC 2.3.1.275). Catalysed by acyl phosphate:glycerol-3-phosphate acyltransferase: plsY (IC580_10940).
- D-Glyceraldehyde <=> D-Glycerate. D-Glyceraldehyde + NAD+ + H2O <=> D-Glycerate + NADH + H+ (R01752, EC 1.2.1.3). Catalysed by aldehyde dehydrogenase (NAD+): IC580_06440, IC580_10430.
- Acyl-[acyl-carrier protein] => Acyl phosphate. Acyl-[acyl-carrier protein] + Orthophosphate <=> Acyl phosphate + Acyl-carrier protein (R12240, EC 2.3.1.274). Catalysed by phosphate acyltransferase: plsX (IC580_09730).

Name of this pathway: Glycerolipid metabolism - Cupriavidus sp. ISTL7
KEGG pathway cupr00561
Class: Metabolism > Lipid metabolism
